Tyrosine metabolism in an organism or community that the file does not name
Subsystem of gapfilled_cpd00037_c0 (C-CoMP-STC/GEM-mit1002), a genome-scale metabolic model of an organism or community that the file does not name. It holds 4 reactions and 2 genes.
The model file names no subsystems; reactions are grouped by the subsystem or pathway that their identifiers have in BiGG, VMH, KEGG or MetaCyc, so a group may be only a fragment of its pathway.

1. Homogentisate:oxygen 1,2-oxidoreductase (decyclizing) (rxn01825_c0), EC 1.13.11.5
   O2 + Homogentisate => H+ + 4-Maleylacetoacetate  (cytosol)
   Genes: 1491

2. 4-Maleylacetoacetate cis-trans-isomerase (rxn02276_c0), EC 5.2.1.2
   4-Maleylacetoacetate <=> Fumarylacetoacetate  (cytosol)

3. 4-fumarylacetoacetate fumarylhydrolase (rxn00993_c0), EC 3.7.1.2
   H+ + Fumarate + Acetoacetate <=> H2O + Fumarylacetoacetate  (cytosol)
   Genes: 1117

4. 4-hydroxyphenylpyruvate carboxy-lyase (rxn02396_c0), EC 4.1.1.80
   H+ + p-hydroxyphenylpyruvate => CO2 + 4-Hydroxyphenylacetaldehyde  (cytosol)